ecoli_k12_genome (kshitijtandon/fisabio-gapseq-workshop): bile acid 7beta-dehydroxylation
Organism: an organism or community that the file does not name
5 reactions and 2 genes.

1. deoxycholoyl-CoA hydrolase, EC 2.8.3.25, 3.1.2.26
   H2O + Deoxycholoyl-CoA => 2 H+ + CoA + Deoxycholate  (cytosol)
   Genes: NP_416872.4

2. bile acid CoA-transferase, EC 2.8.3.25, 3.1.2.26
   H+ + Cholate + 12alpha-hydroxy-3-oxochol-4,6-dien-24-oyl-CoA => Choloyl-CoA + 12alpha-Hydroxy-3-oxochola-4,6-dienoate  (cytosol)
   Genes: NP_416872.4

3. 3-dehydro-bile acid Δ4,6-reductase, EC 1.3.1.116
   H+ + NADH + 12alpha-Hydroxy-3-oxochola-4,6-dienoate => NAD + 12-alpha-hydroxy-3 oxochol-4-enoate  (cytosol)
   Genes: NP_417552.1

4. bile acid CoA-transferase, EC 2.8.3.25, 3.1.2.26
   H+ + Chenodiol + 3-oxo-delta4,6-7-deoxy-chenodeoxycholoyl-CoA => Chenodeoxycholoyl-CoA + 3-oxochol-4,6-dienoate-c0  (cytosol)
   Genes: NP_416872.4

5. 3-dehydro-bile acid Δ4,6-reductase, EC 1.3.1.116
   H+ + NADH + 3-oxochol-4,6-dienoate-c0 => NAD + 3-oxochol-4-en-24-oate-c0  (cytosol)
   Genes: NP_417552.1

Genes: NP_416872.4, NP_417552.1